One subsystem of Model Exported from COBRA Toolbox (emilpaulitz/PCM), a genome-scale metabolic model of an organism or community that the file does not name: 7 reactions and 120 genes.

1. ATP phosphohydrolase, EC 3.6.1.5, 3.6.1.8, 3.6.1.15, 3.6.1.-, 7.1.2.2
   H2O, water + Adenosine 5-triphosphate -> Adenosine 5-diphosphate + Orthophosphate + H+, proton  (chloroplast)
   Genes: ATIshikawa_1G28570 and ATIshikawa_5G64630

2. ATPase_h, EC 3.6.3.14
   Adenosine 5-diphosphate [chloroplast] + Orthophosphate [chloroplast] + 4 H+, proton [thylakoidLumen] <-> H2O, water [chloroplast] + Adenosine 5-triphosphate [chloroplast] + 3 H+, proton [chloroplast]
   Genes: (ATIshikawa_CG10020 or ATIshikawa_CG10150 or ATIshikawa_CG10260) and AtCg00130 and AtCg00140 and (ATIshikawa_CG10030 or ATIshikawa_CG10160 or ATIshikawa_CG10270) and (ATIshikawa_CG10350 or ATIshikawa_CG10590 or ATIshikawa_CG10720 or ATIshikawa_CG10870 or ATIshikawa_CG10990 or ATIshikawa_CG11100) and (ATIshikawa_CG10600 or ATIshikawa_CG10730 or ATIshikawa_CG10880 or ATIshikawa_CG11000 or ATIshikawa_CG11110)
   Rhea 13065, 13066; KEGG R00086; MetaNetX MNXR153054

3. photosystem II, EC 1.10.3.9
   2 H2O, water [chloroplast] + 4 H+, proton [chloroplast] + 4 Photon [chloroplast] + 2 Plastoquinone-9 [chloroplast] -> O2, oxygen [chloroplast] + 2 Plastoquinol-9 [chloroplast] + 4 H+, proton [thylakoidLumen]
   Genes: ((ATIshikawa_CG10010 or ATIshikawa_CG10140 or ATIshikawa_CG10250) and AtCg00070 and AtCg00080 and AtCg00220 and ATIshikawa_CG10200 and (ATIshikawa_CG10210 or ATIshikawa_CG10300 or ATIshikawa_CG10440 or ATIshikawa_CG10510 or ATIshikawa_CG10640 or ATIshikawa_CG10790) and AtCg00300 and AtCg00550 and AtCg00560 and AtCg00570 and ATIshikawa_CG11170 and (ATIshikawa_CG11180 or ATIshikawa_CG11340 or ATIshikawa_CG11460) and AtCg00690 and AtCg00700 and (ATIshikawa_CG11190 or ATIshikawa_CG11350 or ATIshikawa_CG11470) and ATIshikawa_1G15610 and ATIshikawa_1G42930 and ATIshikawa_1G60460 and ATIshikawa_1G71010 and ATIshikawa_2G14360 and ATIshikawa_2G29790 and ATIshikawa_3G30240 and (ATIshikawa_3G46160 or ATIshikawa_5G64990) and ATIshikawa_4G14180) or ((ATIshikawa_CG10010 or ATIshikawa_CG10140 or ATIshikawa_CG10250) and AtCg00070 and AtCg00080 and AtCg00220 and ATIshikawa_CG10200 and (ATIshikawa_CG10210 or ATIshikawa_CG10300 or ATIshikawa_CG10440 or ATIshikawa_CG10510 or ATIshikawa_CG10640 or ATIshikawa_CG10790) and AtCg00300 and AtCg00550 and AtCg00560 and AtCg00570 and ATIshikawa_CG11170 and (ATIshikawa_CG11180 or ATIshikawa_CG11340 or ATIshikawa_CG11460) and AtCg00690 and AtCg00700 and (ATIshikawa_CG11190 or ATIshikawa_CG11350 or ATIshikawa_CG11470) and ATIshikawa_1G15610 and ATIshikawa_1G42930 and ATIshikawa_1G60460 and ATIshikawa_1G71010 and ATIshikawa_2G14360 and ATIshikawa_2G29790 and ATIshikawa_3G30240 and (ATIshikawa_3G46160 or ATIshikawa_5G64990) and ATIshikawa_4G28850) or ((ATIshikawa_CG10010 or ATIshikawa_CG10140 or ATIshikawa_CG10250) and AtCg00070 and AtCg00080 and AtCg00220 and ATIshikawa_CG10200 and (ATIshikawa_CG10210 or ATIshikawa_CG10300 or ATIshikawa_CG10440 or ATIshikawa_CG10510 or ATIshikawa_CG10640 or ATIshikawa_CG10790) and AtCg00300 and AtCg00550 and AtCg00560 and AtCg00570 and ATIshikawa_CG11170 and (ATIshikawa_CG11180 or ATIshikawa_CG11340 or ATIshikawa_CG11460) and AtCg00690 and AtCg00700 and (ATIshikawa_CG11190 or ATIshikawa_CG11350 or ATIshikawa_CG11470) and ATIshikawa_1G15610 and ATIshikawa_1G42930 and ATIshikawa_1G60460 and ATIshikawa_1G71010 and ATIshikawa_2G14360 and ATIshikawa_2G29790 and ATIshikawa_3G30240 and ATIshikawa_4G14180 and (ATIshikawa_3G46160 or ATIshikawa_5G64990)) or ((ATIshikawa_CG10010 or ATIshikawa_CG10140 or ATIshikawa_CG10250) and AtCg00070 and AtCg00080 and AtCg00220 and ATIshikawa_CG10200 and (ATIshikawa_CG10210 or ATIshikawa_CG10300 or ATIshikawa_CG10440 or ATIshikawa_CG10510 or ATIshikawa_CG10640 or ATIshikawa_CG10790) and AtCg00300 and AtCg00550 and AtCg00560 and AtCg00570 and ATIshikawa_CG11170 and (ATIshikawa_CG11180 or ATIshikawa_CG11340 or ATIshikawa_CG11460) and AtCg00690 and AtCg00700 and (ATIshikawa_CG11190 or ATIshikawa_CG11350 or ATIshikawa_CG11470) and ATIshikawa_1G15610 and ATIshikawa_1G42930 and ATIshikawa_1G60460 and ATIshikawa_1G71010 and ATIshikawa_2G14360 and ATIshikawa_2G29790 and ATIshikawa_3G30240 and ATIshikawa_4G28850 and (ATIshikawa_3G46160 or ATIshikawa_5G64990))
   KEGG R09503; MetaNetX MNXR112923

4. Plastoquinol:oxidized-plastocyanin oxidoreductase, EC 7.1.1.6
   2 H+, proton [chloroplast] + 2 Oxidized plastocyanin [chloroplast] + Plastoquinol-9 [chloroplast] -> 2 Reduced plastocyanin [chloroplast] + Plastoquinone-9 [chloroplast] + 4 H+, proton [thylakoidLumen]
   Genes: ATIshikawa_4G13600
   KEGG R08409

5. photosystem I, EC 1.97.1.12
   Oxidized ferredoxin + Photon + Reduced plastocyanin -> Reduced ferredoxin + Oxidized plastocyanin  (chloroplast)
   Genes: ((ATIshikawa_CG10320 or ATIshikawa_CG10460 or ATIshikawa_CG10530 or ATIshikawa_CG10660 or ATIshikawa_CG10810) and (ATIshikawa_CG10320 or ATIshikawa_CG10470 or ATIshikawa_CG10540 or ATIshikawa_CG10670 or ATIshikawa_CG10820 or ATIshikawa_CG10950 or ATIshikawa_CG11060) and AtCg00510 and AtCg00630 and AtCg01060 and (ATIshikawa_1G12090 or ATIshikawa_4G13100) and ATIshikawa_1G17260 and ATIshikawa_1G37180 and ATIshikawa_1G38110 and (ATIshikawa_1G47890 or ATIshikawa_3G25250) and ATIshikawa_1G51060 and ATIshikawa_2G20310 and ATIshikawa_2G45920 and ATIshikawa_4G20040 and ATIshikawa_5G62350) or ((ATIshikawa_CG10320 or ATIshikawa_CG10460 or ATIshikawa_CG10530 or ATIshikawa_CG10660 or ATIshikawa_CG10810) and (ATIshikawa_CG10320 or ATIshikawa_CG10470 or ATIshikawa_CG10540 or ATIshikawa_CG10670 or ATIshikawa_CG10820 or ATIshikawa_CG10950 or ATIshikawa_CG11060) and AtCg00510 and AtCg00630 and AtCg01060 and (ATIshikawa_1G12090 or ATIshikawa_4G13100) and ATIshikawa_1G17260 and ATIshikawa_1G37180 and ATIshikawa_1G38110 and ATIshikawa_1G51060 and ATIshikawa_2G20310 and ATIshikawa_2G45920 and (ATIshikawa_1G47890 or ATIshikawa_3G25250) and ATIshikawa_4G20040 and ATIshikawa_5G62350) or ((ATIshikawa_CG10320 or ATIshikawa_CG10460 or ATIshikawa_CG10530 or ATIshikawa_CG10660 or ATIshikawa_CG10810) and (ATIshikawa_CG10320 or ATIshikawa_CG10470 or ATIshikawa_CG10540 or ATIshikawa_CG10670 or ATIshikawa_CG10820 or ATIshikawa_CG10950 or ATIshikawa_CG11060) and AtCg00510 and AtCg00630 and AtCg01060 and (ATIshikawa_1G12090 or ATIshikawa_4G13100) and ATIshikawa_1G17260 and ATIshikawa_1G37180 and ATIshikawa_1G38110 and (ATIshikawa_1G47890 or ATIshikawa_3G25250) and ATIshikawa_1G51060 and ATIshikawa_2G45920 and ATIshikawa_4G20040 and ATIshikawa_4G36410 and ATIshikawa_5G62350) or ((ATIshikawa_CG10320 or ATIshikawa_CG10460 or ATIshikawa_CG10530 or ATIshikawa_CG10660 or ATIshikawa_CG10810) and (ATIshikawa_CG10320 or ATIshikawa_CG10470 or ATIshikawa_CG10540 or ATIshikawa_CG10670 or ATIshikawa_CG10820 or ATIshikawa_CG10950 or ATIshikawa_CG11060) and AtCg00510 and AtCg00630 and AtCg01060 and ATIshikawa_1G17260 and ATIshikawa_1G37180 and ATIshikawa_1G38110 and (ATIshikawa_1G47890 or ATIshikawa_3G25250) and ATIshikawa_1G51060 and ATIshikawa_2G20310 and ATIshikawa_2G45920 and (ATIshikawa_1G12090 or ATIshikawa_4G13100) and ATIshikawa_4G20040 and ATIshikawa_5G62350) or ((ATIshikawa_CG10320 or ATIshikawa_CG10460 or ATIshikawa_CG10530 or ATIshikawa_CG10660 or ATIshikawa_CG10810) and (ATIshikawa_CG10320 or ATIshikawa_CG10470 or ATIshikawa_CG10540 or ATIshikawa_CG10670 or ATIshikawa_CG10820 or ATIshikawa_CG10950 or ATIshikawa_CG11060) and AtCg00510 and AtCg00630 and AtCg01060 and (ATIshikawa_1G12090 or ATIshikawa_4G13100) and ATIshikawa_1G17260 and ATIshikawa_1G37180 and ATIshikawa_1G38110 and ATIshikawa_1G51060 and ATIshikawa_2G45920 and (ATIshikawa_1G47890 or ATIshikawa_3G25250) and ATIshikawa_4G20040 and ATIshikawa_4G36410 and ATIshikawa_5G62350) or ((ATIshikawa_CG10320 or ATIshikawa_CG10460 or ATIshikawa_CG10530 or ATIshikawa_CG10660 or ATIshikawa_CG10810) and (ATIshikawa_CG10320 or ATIshikawa_CG10470 or ATIshikawa_CG10540 or ATIshikawa_CG10670 or ATIshikawa_CG10820 or ATIshikawa_CG10950 or ATIshikawa_CG11060) and AtCg00510 and AtCg00630 and AtCg01060 and ATIshikawa_1G17260 and ATIshikawa_1G37180 and ATIshikawa_1G38110 and ATIshikawa_1G51060 and ATIshikawa_2G20310 and ATIshikawa_2G45920 and (ATIshikawa_1G47890 or ATIshikawa_3G25250) and (ATIshikawa_1G12090 or ATIshikawa_4G13100) and ATIshikawa_4G20040 and ATIshikawa_5G62350) or ((ATIshikawa_CG10320 or ATIshikawa_CG10460 or ATIshikawa_CG10530 or ATIshikawa_CG10660 or ATIshikawa_CG10810) and (ATIshikawa_CG10320 or ATIshikawa_CG10470 or ATIshikawa_CG10540 or ATIshikawa_CG10670 or ATIshikawa_CG10820 or ATIshikawa_CG10950 or ATIshikawa_CG11060) and AtCg00510 and AtCg00630 and AtCg01060 and ATIshikawa_1G17260 and ATIshikawa_1G37180 and ATIshikawa_1G38110 and (ATIshikawa_1G47890 or ATIshikawa_3G25250) and ATIshikawa_1G51060 and ATIshikawa_2G45920 and (ATIshikawa_1G12090 or ATIshikawa_4G13100) and ATIshikawa_4G20040 and ATIshikawa_4G36410 and ATIshikawa_5G62350) or ((ATIshikawa_CG10320 or ATIshikawa_CG10460 or ATIshikawa_CG10530 or ATIshikawa_CG10660 or ATIshikawa_CG10810) and (ATIshikawa_CG10320 or ATIshikawa_CG10470 or ATIshikawa_CG10540 or ATIshikawa_CG10670 or ATIshikawa_CG10820 or ATIshikawa_CG10950 or ATIshikawa_CG11060) and AtCg00510 and AtCg00630 and AtCg01060 and ATIshikawa_1G17260 and ATIshikawa_1G37180 and ATIshikawa_1G38110 and ATIshikawa_1G51060 and ATIshikawa_2G45920 and (ATIshikawa_1G47890 or ATIshikawa_3G25250) and (ATIshikawa_1G12090 or ATIshikawa_4G13100) and ATIshikawa_4G20040 and ATIshikawa_4G36410 and ATIshikawa_5G62350)
   KEGG R09542; MetaNetX MNXR112961

6. Ferredoxin:NADP+ oxidoreductase, EC 1.18.1.2
   Nicotinamide adenine dinucleotide phosphate + H+, proton + 2 Reduced ferredoxin <-> Nicotinamide adenine dinucleotide phosphate - reduced + 2 Oxidized ferredoxin  (chloroplast)
   Genes: ATIshikawa_1G28570 and ATIshikawa_5G64630
   KEGG R01195; MetaNetX MNXR99609

7. ferredoxin---quinone oxidoreductase (H+-translocating); NDH-1L complex; 7.1.1.10, EC 7.1.1.-
   6 H+, proton [chloroplast] + 2 Reduced ferredoxin [chloroplast] + Plastoquinone-9 [chloroplast] -> 2 Oxidized ferredoxin [chloroplast] + Plastoquinol-9 [chloroplast] + 4 H+, proton [thylakoidLumen]
   Genes: ATIshikawa_1G23030 or ATIshikawa_1G24880 or ATIshikawa_1G27430 or ATIshikawa_1G63320 or ATIshikawa_1G67160 or ATIshikawa_2G38630 or ATIshikawa_3G10520 or ATIshikawa_3G25370 or ATIshikawa_4G45420 or ATIshikawa_4G47140 or ATIshikawa_5G20880 or ATIshikawa_5G42830 or ATIshikawa_5G56730 or ATIshikawa_CG10330 or ATIshikawa_CG10340 or ATIshikawa_CG10490 or ATIshikawa_CG10500 or ATIshikawa_CG10560 or ATIshikawa_CG10570 or ATIshikawa_CG10580 or ATIshikawa_CG10690 or ATIshikawa_CG10700 or ATIshikawa_CG10710 or ATIshikawa_CG10840 or ATIshikawa_CG10850 or ATIshikawa_CG10860 or ATIshikawa_CG10960 or ATIshikawa_CG10970 or ATIshikawa_CG10980 or ATIshikawa_CG11070 or ATIshikawa_CG11080 or ATIshikawa_CG11090 or ATIshikawa_CG11640 or ATIshikawa_CG11650
   Note: 10.7554/eLife.49305

Subsystem: Lightreactions